# Carbon metabolism - Mycolicibacterium gadium
KEGG pathway mgad01200
Organism: Mycolicibacterium gadium (Prokaryotes > Bacteria > Actinomycetota > Mycolicibacterium)
Genes are placed on KEGG's reference pathway by orthology. The organism may not use every step.
Class: Pathway map

Carbon metabolism is the most basic aspect of life. This map presents an overall view of central carbon metabolism, where the number of carbons is shown for each compound denoted by a circle, excluding a cofactor (CoA, CoM, THF, or THMPT) that is replaced by an asterisk. The map contains carbon utilization pathways of glycolysis (map00010), pentose phosphate pathway (map00030), and citrate cycle (map00020), and six known carbon fixation pathways (map00710 and map00720) as well as some pathways of methane metabolism (map00680). The six carbon fixation pathways are: (1) reductive pentose phosphate cycle (Calvin cycle) in plants and cyanobacteria that perform oxygenic photosynthesis, (2) reductive citrate cycle in photosynthetic green sulfur bacteria and some chemolithoautotrophs, (3) 3-hydroxypropionate bi-cycle in photosynthetic green nonsulfur bacteria, two variants of 4-hydroxybutyrate pathways in Crenarchaeota called (4) hydroxypropionate-hydroxybutyrate cycle and (5) dicarboxylate-hydroxybutyrate cycle, and (6) reductive acetyl-CoA pathway in methanogenic bacteria.

Pentose phosphate pathway (Pentose phosphate cycle) (module M00004, complete in this genome):
1) beta-D-Glucose 6-phosphate => D-Glucono-1,5-lactone 6-phosphate. beta-D-Glucose 6-phosphate + NADP+ <=> D-Glucono-1,5-lactone 6-phosphate + NADPH + H+ (R02736, EC 1.1.1.363, 1.1.1.49). Catalysed by glucose-6-phosphate 1-dehydrogenase: zwf_1 (MGAD_12100), zwf_2 (MGAD_27790), zwf1 (MGAD_30630). Alternatively: beta-D-Glucose 6-phosphate + NAD+ <=> D-Glucono-1,5-lactone 6-phosphate + NADH + H+ (R10907, EC 1.1.1.363). Catalysed by glucose-6-phosphate 1-dehydrogenase: zwf_1, zwf_2, zwf1.
2) D-Glucono-1,5-lactone 6-phosphate => 6-Phospho-D-gluconate. D-Glucono-1,5-lactone 6-phosphate + H2O <=> 6-Phospho-D-gluconate (R02035, EC 3.1.1.31). Catalysed by 6-phosphogluconolactonase: pgl (MGAD_12120).
3) 6-Phospho-D-gluconate => D-Ribulose 5-phosphate. 6-Phospho-D-gluconate + NADP+ <=> D-Ribulose 5-phosphate + CO2 + NADPH + H+ (R01528, EC 1.1.1.44). Catalysed by 6-phosphogluconate dehydrogenase: gnd (MGAD_07670), MGAD_30640, MGAD_42380. Alternatively: 6-Phospho-D-gluconate + NAD+ <=> D-Ribulose 5-phosphate + CO2 + NADH + H+ (R10221, EC 1.1.1.343). Catalysed by 6-phosphogluconate dehydrogenase: gnd, MGAD_30640, MGAD_42380.
4) D-Ribulose 5-phosphate <=> D-Xylulose 5-phosphate (R01529, EC 5.1.3.1). Catalysed by ribulose-phosphate 3-epimerase: rpe_1 (MGAD_12410), rpe_2 (MGAD_46500).
5) From the product of step 3: D-Ribulose 5-phosphate <=> D-Ribose 5-phosphate. D-Ribose 5-phosphate <=> D-Ribulose 5-phosphate (R01056, EC 5.3.1.6). Catalysed by ribose 5-phosphate isomerase B: rpiB (MGAD_58240).
6) D-Ribose 5-phosphate + D-Xylulose 5-phosphate <=> Sedoheptulose 7-phosphate + D-Glyceraldehyde 3-phosphate. Sedoheptulose 7-phosphate + D-Glyceraldehyde 3-phosphate <=> D-Ribose 5-phosphate + D-Xylulose 5-phosphate (R01641, EC 2.2.1.1). Catalysed by transketolase: tkt_1 (MGAD_12080), tkt_2 (MGAD_46080).
7) Sedoheptulose 7-phosphate + D-Glyceraldehyde 3-phosphate <=> D-Erythrose 4-phosphate + D-Fructose 6-phosphate (R08575, EC 2.2.1.2). Catalysed by transaldolase: tal (MGAD_12090).
8) D-Erythrose 4-phosphate + D-Xylulose 5-phosphate <=> D-Fructose 6-phosphate + D-Glyceraldehyde 3-phosphate. D-Fructose 6-phosphate + D-Glyceraldehyde 3-phosphate <=> D-Erythrose 4-phosphate + D-Xylulose 5-phosphate (R01067, EC 2.2.1.1). Catalysed by transketolase: tkt_1, tkt_2.
9) D-Fructose 6-phosphate <=> alpha-D-Glucose 6-phosphate. alpha-D-Glucose 6-phosphate <=> D-Fructose 6-phosphate (R13199, EC 5.3.1.9). Catalysed by glucose-6-phosphate isomerase: pgi (MGAD_32990).
10) alpha-D-Glucose 6-phosphate <=> beta-D-Glucose 6-phosphate (R02739, EC 5.3.1.9). Catalysed by glucose-6-phosphate isomerase: pgi.

Glycolysis (Embden-Meyerhof pathway), glucose => pyruvate (module M00001, complete in this genome):
1) alpha-D-Glucose => alpha-D-Glucose 6-phosphate. ATP + alpha-D-Glucose <=> ADP + alpha-D-Glucose 6-phosphate (R01786, EC 2.7.1.2). Catalysed by glucokinase: MGAD_28610. Alternatively: Polyphosphate + alpha-D-Glucose <=> Polyphosphate + alpha-D-Glucose 6-phosphate (R02189, EC 2.7.1.63). Catalysed by polyphosphate glucokinase: MGAD_14750.
2) alpha-D-Glucose 6-phosphate <=> D-Fructose 6-phosphate. Reaction R13199 (pgi), as in step 9 of module M00004.
3) D-Fructose 6-phosphate => D-Fructose 1,6-bisphosphate. ATP + D-Fructose 6-phosphate <=> ADP + D-Fructose 1,6-bisphosphate (R00756, EC 2.7.1.11). Catalysed by 6-phosphofructokinase 2: pfkB (MGAD_22440); ATP-dependent phosphofructokinase / diphosphate-dependent phosphofructokinase: pfkA (MGAD_18490).
4) D-Fructose 1,6-bisphosphate <=> Glycerone phosphate + D-Glyceraldehyde 3-phosphate (R01068, EC 4.1.2.13). Catalysed by fructose-bisphosphate aldolase, class I: MGAD_05480, MGAD_46100; fructose-bisphosphate aldolase, class II: fbaA (MGAD_47730).
5) Glycerone phosphate <=> D-Glyceraldehyde 3-phosphate. D-Glyceraldehyde 3-phosphate <=> Glycerone phosphate (R01015, EC 5.3.1.1). Catalysed by triosephosphate isomerase (TIM): tpiA (MGAD_12190).
6) D-Glyceraldehyde 3-phosphate <=> 3-Phospho-D-glyceroyl phosphate. D-Glyceraldehyde 3-phosphate + Orthophosphate + NAD+ <=> 3-Phospho-D-glyceroyl phosphate + NADH + H+ (R01061, EC 1.2.1.12). Catalysed by glyceraldehyde 3-phosphate dehydrogenase (phosphorylating): gapA (MGAD_12210).
7) 3-Phospho-D-glyceroyl phosphate <=> 3-Phospho-D-glycerate. ATP + 3-Phospho-D-glycerate <=> ADP + 3-Phospho-D-glyceroyl phosphate (R01512, EC 2.7.2.3). Catalysed by phosphoglycerate kinase: pgk (MGAD_12200).
8) 3-Phospho-D-glycerate <=> 2-Phospho-D-glycerate. 2-Phospho-D-glycerate <=> 3-Phospho-D-glycerate (R01518, EC 5.4.2.11). Catalysed by 2,3-bisphosphoglycerate-dependent phosphoglycerate mutase: gpmA (MGAD_49170).
9) 2-Phospho-D-glycerate <=> Phosphoenolpyruvate. 2-Phospho-D-glycerate <=> Phosphoenolpyruvate + H2O (R00658, EC 4.2.1.11). Catalysed by enolase 1/2/3: eno (MGAD_30990).
10) Phosphoenolpyruvate => Pyruvate. ATP + Pyruvate <=> ADP + Phosphoenolpyruvate (R00200, EC 2.7.1.40). Catalysed by pyruvate kinase: pyk (MGAD_05000), MGAD_30950.

Citrate cycle (TCA cycle, Krebs cycle) (module M00009, complete in this genome):
1) Acetyl-CoA + Oxaloacetate <=> Citrate. Citrate + CoA <=> Acetyl-CoA + H2O + Oxaloacetate (R00351, EC 2.3.3.1). Catalysed by citrate synthase: gltA (MGAD_34590), citA (MGAD_34620).
2) Citrate => Isocitrate. Citrate <=> cis-Aconitate + H2O (R01325, EC 4.2.1.3). Catalysed by aconitate hydratase: acnA (MGAD_11780). Then: Isocitrate <=> cis-Aconitate + H2O (R01900, EC 4.2.1.3). Catalysed by aconitate hydratase: acnA. Alternatively: Citrate <=> Isocitrate (R01324, EC 4.2.1.3). Catalysed by aconitate hydratase: acnA.
3) Isocitrate => 2-Oxoglutarate. Isocitrate + NADP+ <=> Oxalosuccinate + NADPH + H+ (R01899, EC 1.1.1.42). Catalysed by isocitrate dehydrogenase: MGAD_26150. Then: Oxalosuccinate <=> 2-Oxoglutarate + CO2 (R00268, EC 1.1.1.42). Catalysed by isocitrate dehydrogenase: MGAD_26150. Alternatively: Isocitrate + NADP+ <=> 2-Oxoglutarate + CO2 + NADPH + H+ (R00267, EC 1.1.1.42). Catalysed by isocitrate dehydrogenase: MGAD_26150.
4) 2-Oxoglutarate + Enzyme N6-(lipoyl)lysine => [Dihydrolipoyllysine-residue succinyltransferase] S-succinyldihydrolipoyllysine. 2-Oxoglutarate + Thiamin diphosphate <=> 3-Carboxy-1-hydroxypropyl-ThPP + CO2 (R00621, EC 1.2.4.2). Catalysed by multifunctional 2-oxoglutarate metabolism enzyme: kgd (MGAD_54240). Then: 3-Carboxy-1-hydroxypropyl-ThPP + Enzyme N6-(lipoyl)lysine <=> [Dihydrolipoyllysine-residue succinyltransferase] S-succinyldihydrolipoyllysine + Thiamin diphosphate (R03316, EC 1.2.4.2). Catalysed by multifunctional 2-oxoglutarate metabolism enzyme: kgd. Alternatively: 2-Oxoglutarate + Enzyme N6-(lipoyl)lysine <=> [Dihydrolipoyllysine-residue succinyltransferase] S-succinyldihydrolipoyllysine + CO2 (R01700, EC 1.2.4.2). Catalysed by multifunctional 2-oxoglutarate metabolism enzyme: kgd.
5) [Dihydrolipoyllysine-residue succinyltransferase] S-succinyldihydrolipoyllysine => Succinyl-CoA + Enzyme N6-(dihydrolipoyl)lysine. Succinyl-CoA + Enzyme N6-(dihydrolipoyl)lysine <=> CoA + [Dihydrolipoyllysine-residue succinyltransferase] S-succinyldihydrolipoyllysine (R02570, EC 2.3.1.61). Catalysed by multifunctional 2-oxoglutarate metabolism enzyme: kgd.
6) Enzyme N6-(dihydrolipoyl)lysine => Enzyme N6-(lipoyl)lysine. Enzyme N6-(dihydrolipoyl)lysine + NAD+ <=> Enzyme N6-(lipoyl)lysine + NADH + H+ (R07618, EC 1.8.1.4). Catalysed by dihydrolipoyl dehydrogenase: lpdA (MGAD_48890).
* Alternative to steps 4-5: 2-Oxoglutarate <=> Succinyl-CoA. 2 Reduced ferredoxin + Succinyl-CoA + CO2 + 2 H+ <=> 2 Oxidized ferredoxin + 2-Oxoglutarate + CoA (R01197, EC 1.2.7.11, 1.2.7.3). Catalysed by 2-oxoglutarate/2-oxoacid ferredoxin oxidoreductase subunit alpha: MGAD_00470; 2-oxoglutarate/2-oxoacid ferredoxin oxidoreductase subunit beta: orB (MGAD_00480).
7) Succinyl-CoA <=> Succinate. ATP + Succinate + CoA <=> ADP + Orthophosphate + Succinyl-CoA (R00405, EC 6.2.1.5). Catalysed by succinyl-CoA synthetase alpha subunit: sucD (MGAD_32910); succinyl-CoA synthetase beta subunit: sucC (MGAD_32920).
8) Succinate <=> Fumarate. Quinone + Succinate <=> Hydroquinone + Fumarate (R02164, EC 1.3.5.1). Catalysed by succinate dehydrogenase flavoprotein subunit: sdhA_1 (MGAD_25970), MGAD_32200, MGAD_36390, sdhA_2 (MGAD_45800); succinate dehydrogenase iron-sulfur subunit: sdhB (MGAD_25980), MGAD_45790; succinate dehydrogenase cytochrome b subunit: sdhC (MGAD_25950); succinate dehydrogenase membrane anchor subunit: MGAD_25960.
9) Fumarate <=> (S)-Malate. (S)-Malate <=> Fumarate + H2O (R01082, EC 4.2.1.2). Catalysed by fumarate hydratase, class II: fumC (MGAD_52340).
10) (S)-Malate <=> Oxaloacetate. (S)-Malate + NAD+ <=> Oxaloacetate + NADH + H+ (R00342, EC 1.1.1.37). Catalysed by malate dehydrogenase: mdh (MGAD_54190).

Glyoxylate cycle (module M00012, complete in this genome):
1) Acetyl-CoA + Oxaloacetate <=> Citrate. Reaction R00351 (gltA, citA), as in step 1 of module M00009.
2) Citrate => cis-Aconitate. Reaction R01325 (acnA), as in step 2 of module M00009.
3) cis-Aconitate => Isocitrate. Reaction R01900 (acnA), as in step 2 of module M00009.
4) Isocitrate => Glyoxylate. Isocitrate <=> Succinate + Glyoxylate (R00479, EC 4.1.3.1). Catalysed by isocitrate/methylisocitrate lyase: aceA_1 (MGAD_09210), aceA_2 (MGAD_48940).
5) Acetyl-CoA + Glyoxylate <=> (S)-Malate. (S)-Malate + CoA <=> Acetyl-CoA + H2O + Glyoxylate (R00472, EC 2.3.3.9). Catalysed by malate synthase: glcB (MGAD_07620).
6) (S)-Malate <=> Oxaloacetate. Reaction R00342 (mdh), as in step 10 of module M00009.

Glycine cleavage system (module M00621, complete in this genome):
1) Glycine + Lipoylprotein <=> [Protein]-S8-aminomethyldihydrolipoyllysine + CO2 (R03425, EC 1.4.4.2). Catalysed by glycine cleavage system P protein (glycine dehydrogenase): gcvP (MGAD_07580).
2) [Protein]-S8-aminomethyldihydrolipoyllysine + Tetrahydrofolate <=> Dihydrolipoylprotein + 5,10-Methylenetetrahydrofolate + Ammonia (R04125, EC 2.1.2.10). Catalysed by glycine cleavage system T protein (aminomethyltransferase): gcvT (MGAD_04230).
3) Dihydrolipoylprotein => Lipoylprotein. Dihydrolipoylprotein + NAD+ <=> Lipoylprotein + NADH + H+ (R03815, EC 1.8.1.4). Catalysed by dihydrolipoyl dehydrogenase: lpdA.
4) From the substrate of step 2: Glycine + Tetrahydrofolate => Ammonia + 5,10-Methylenetetrahydrofolate. Glycine + Tetrahydrofolate + NAD+ <=> 5,10-Methylenetetrahydrofolate + Ammonia + CO2 + NADH + H+ (R01221, EC 1.4.1.27). Catalysed by glycine cleavage system P protein (glycine dehydrogenase): gcvP; dihydrolipoyl dehydrogenase: lpdA; glycine cleavage system T protein (aminomethyltransferase): gcvT; glycine cleavage system H protein: gcvH (MGAD_07530).

Serine biosynthesis, glycerate-3P => serine (module M00020, complete in this genome):
1) 3-Phospho-D-glycerate => 3-Phosphonooxypyruvate. 3-Phospho-D-glycerate + NAD+ <=> 3-Phosphonooxypyruvate + NADH + H+ (R01513, EC 1.1.1.95). Catalysed by D-3-phosphoglycerate dehydrogenase / 2-oxoglutarate reductase: serA (MGAD_18310), MGAD_20650, serA2 (MGAD_27610).
2) 3-Phosphonooxypyruvate => O-Phospho-L-serine. O-Phospho-L-serine + 2-Oxoglutarate <=> 3-Phosphonooxypyruvate + L-Glutamate (R04173, EC 2.6.1.52). Catalysed by phosphoserine aminotransferase: serC (MGAD_34720).
3) O-Phospho-L-serine => L-Serine. O-Phospho-L-serine + H2O <=> L-Serine + Orthophosphate (R00582, EC 3.1.3.3). Catalysed by phosphoserine phosphatase: serB (MGAD_18850).

Propanoyl-CoA metabolism, propanoyl-CoA => succinyl-CoA (module M00741, complete in this genome):
1) Propanoyl-CoA => (S)-Methylmalonyl-CoA. ATP + Propanoyl-CoA + HCO3- <=> ADP + Orthophosphate + (S)-Methylmalonyl-CoA (R01859, EC 6.4.1.3). Catalysed by propionyl-CoA carboxylase alpha subunit: MGAD_32750; propionyl-CoA carboxylase beta subunit: MGAD_25400; acetyl-CoA/propionyl-CoA/long-chain acyl-CoA carboxylase, biotin carboxylase, biotin carboxyl carrier protein: MGAD_25460, MGAD_57870; acetyl-CoA/propionyl-CoA carboxylase carboxyl transferase subunit: MGAD_02930; acyl-CoA carboxylase epsilon subunit: MGAD_25410.
2) (S)-Methylmalonyl-CoA => (R)-Methylmalonyl-CoA. (R)-Methylmalonyl-CoA <=> (S)-Methylmalonyl-CoA (R02765, EC 5.1.99.1). Catalysed by methylmalonyl-CoA/ethylmalonyl-CoA epimerase: mce (MGAD_55570).
3) (R)-Methylmalonyl-CoA <=> Succinyl-CoA (R00833, EC 5.4.99.2). Catalysed by methylmalonyl-CoA mutase: MGAD_11600, mutA (MGAD_11610); methylmalonyl-CoA mutase, N-terminal domain: MGAD_56030; methylmalonyl-CoA mutase, C-terminal domain: MGAD_56040.

Phosphate acetyltransferase-acetate kinase pathway, acetyl-CoA => acetate (module M00579, complete in this genome):
1) Acetyl-CoA <=> Acetyl phosphate. Acetyl-CoA + Orthophosphate <=> CoA + Acetyl phosphate (R00230, EC 2.3.1.8). Catalysed by phosphate acetyltransferase: pta (MGAD_48040).
2) Acetyl phosphate <=> Acetate. ATP + Acetate <=> ADP + Acetyl phosphate (R00315, EC 2.7.2.1). Catalysed by acetate kinase: ackA (MGAD_48050).

Reductive pentose phosphate cycle (Calvin cycle) (module M00165, partly present):
1) CO2 + D-Ribulose 1,5-bisphosphate => 3-Phospho-D-glycerate. D-Ribulose 1,5-bisphosphate + CO2 + H2O <=> 2 3-Phospho-D-glycerate (R00024, EC 4.1.1.39). Catalysed by ribulose-bisphosphate carboxylase large chain: cbbL (MGAD_46110); ribulose-bisphosphate carboxylase small chain: MGAD_46120.
2) 3-Phospho-D-glycerate <=> 3-Phospho-D-glyceroyl phosphate. Reaction R01512 (pgk), as in step 7 of module M00001.
3) 3-Phospho-D-glyceroyl phosphate <=> D-Glyceraldehyde 3-phosphate. Reaction R01061 (gapA), as in step 6 of module M00001.
4) D-Glyceraldehyde 3-phosphate <=> Glycerone phosphate. Reaction R01015 (tpiA), as in step 5 of module M00001.
5) D-Glyceraldehyde 3-phosphate + Glycerone phosphate <=> D-Fructose 1,6-bisphosphate. Reaction R01068 (MGAD_05480, MGAD_46100, fbaA), as in step 4 of module M00001.
6) D-Fructose 1,6-bisphosphate => D-Fructose 6-phosphate. D-Fructose 1,6-bisphosphate + H2O <=> D-Fructose 6-phosphate + Orthophosphate (R00762, EC 3.1.3.11). Catalysed by fructose-1,6-bisphosphatase I / sedoheptulose-1,7-bisphosphatase: fbp (MGAD_46480); fructose-1,6-bisphosphatase II: glpX (MGAD_52350).
7) D-Fructose 6-phosphate + D-Glyceraldehyde 3-phosphate <=> D-Erythrose 4-phosphate + D-Xylulose 5-phosphate. Reaction R01067 (tkt_1, tkt_2), as in step 8 of module M00004.
8) D-Erythrose 4-phosphate + Glycerone phosphate => Sedoheptulose 1,7-bisphosphate. Sedoheptulose 1,7-bisphosphate <=> Glycerone phosphate + D-Erythrose 4-phosphate (R01829, EC 4.1.2.13). Catalysed by fructose-bisphosphate aldolase, class I: MGAD_05480, MGAD_46100; fructose-bisphosphate aldolase, class II: fbaA.
9) From the product of step 7: D-Erythrose 4-phosphate + D-Fructose 6-phosphate <=> Sedoheptulose 7-phosphate + D-Glyceraldehyde 3-phosphate. Reaction R08575 (tal), as in step 7 of module M00004.
10) From the product of step 8: Sedoheptulose 1,7-bisphosphate => Sedoheptulose 7-phosphate. Sedoheptulose 1,7-bisphosphate + H2O <=> Sedoheptulose 7-phosphate + Orthophosphate (R01845, EC 3.1.3.11, 3.1.3.37). Catalysed by fructose-1,6-bisphosphatase I / sedoheptulose-1,7-bisphosphatase: fbp.
11) Sedoheptulose 7-phosphate + D-Glyceraldehyde 3-phosphate <=> D-Ribose 5-phosphate + D-Xylulose 5-phosphate. Reaction R01641 (tkt_1, tkt_2), as in step 6 of module M00004.
12) D-Ribose 5-phosphate <=> D-Ribulose 5-phosphate. Reaction R01056 (rpiB), as in step 5 of module M00004.
13) From the product of step 11: D-Xylulose 5-phosphate <=> D-Ribulose 5-phosphate. Reaction R01529 (rpe_1, rpe_2), as in step 4 of module M00004.
14) D-Ribulose 5-phosphate => D-Ribulose 1,5-bisphosphate. Reaction R01523. No gene is listed for this step.

Reductive citrate cycle (Arnon-Buchanan cycle) (module M00173, partly present):
1) Acetyl-CoA <=> Pyruvate. 2 Reduced ferredoxin + Acetyl-CoA + CO2 + 2 H+ <=> 2 Oxidized ferredoxin + Pyruvate + CoA (R01196, EC 1.2.7.11). Catalysed by 2-oxoglutarate/2-oxoacid ferredoxin oxidoreductase subunit alpha: MGAD_00470; 2-oxoglutarate/2-oxoacid ferredoxin oxidoreductase subunit beta: orB.
2) Pyruvate => Phosphoenolpyruvate. ATP + Pyruvate + H2O <=> AMP + Phosphoenolpyruvate + Orthophosphate (R00199, EC 2.7.9.2). Catalysed by pyruvate, water dikinase: ppsA_2 (MGAD_22310).
3) Phosphoenolpyruvate => Oxaloacetate. Orthophosphate + Oxaloacetate <=> H2O + Phosphoenolpyruvate + CO2 (R00345, EC 4.1.1.31). Catalysed by phosphoenolpyruvate carboxylase: ppc (MGAD_12170).
* Alternative to steps 2-3: Pyruvate => Oxaloacetate. ATP + Pyruvate + HCO3- <=> ADP + Orthophosphate + Oxaloacetate (R00344, EC 6.4.1.1). Catalysed by pyruvate carboxylase: pyc (MGAD_18010).
4) Oxaloacetate <=> (S)-Malate. Reaction R00342 (mdh), as in step 10 of module M00009.
5) (S)-Malate <=> Fumarate. Reaction R01082 (fumC), as in step 9 of module M00009.
6) Fumarate <=> Succinate. Reaction R02164 (sdhA_1, MGAD_32200, MGAD_36390, sdhA_2, sdhB, MGAD_45790, sdhC, MGAD_25960), as in step 8 of module M00009.
7) Succinate <=> Succinyl-CoA. Reaction R00405 (sucD, sucC), as in step 7 of module M00009.
8) Succinyl-CoA <=> 2-Oxoglutarate. Reaction R01197 (MGAD_00470, orB), as in the alternative to steps 4-5 of module M00009.
9) 2-Oxoglutarate <=> Isocitrate. Reaction R00267 (MGAD_26150), as in step 3 of module M00009.
10) Isocitrate => cis-Aconitate. Reaction R01900 (acnA), as in step 2 of module M00009.
11) cis-Aconitate => Citrate. Reaction R01325 (acnA), as in step 2 of module M00009.
12) Citrate => (3S)-Citryl-CoA. Reaction R01322. No gene is listed for this step.
13) (3S)-Citryl-CoA => Oxaloacetate + Acetyl-CoA. Reaction R00354. No gene is listed for this step.

Further reactions:
* Acetyl-CoA => Malonyl-CoA. ATP + Acetyl-CoA + HCO3- <=> ADP + Orthophosphate + Malonyl-CoA (R00742, EC 6.4.1.2). Catalysed by acetyl-CoA carboxylase biotin carboxyl carrier protein: MGAD_24730; acetyl-CoA/propionyl-CoA/long-chain acyl-CoA carboxylase, biotin carboxylase, biotin carboxyl carrier protein: MGAD_25460, MGAD_57870; acetyl-CoA/propionyl-CoA carboxylase carboxyl transferase subunit: MGAD_02930.
* 3-Hydroxypropionyl-CoA => Propenoyl-CoA. 3-Hydroxypropionyl-CoA <=> Propenoyl-CoA + H2O (R03045, EC 4.2.1.17). Catalysed by 3-hydroxyacyl-CoA dehydrogenase / enoyl-CoA hydratase / 3-hydroxybutyryl-CoA epimerase: MGAD_35040.
* 2-Methylfumaryl-CoA <=> 3-Methylfumaryl-CoA (R09283, EC 5.4.1.3). Catalysed by 2-methylfumaryl-CoA isomerase: MGAD_17330.
* Crotonoyl-CoA <=> (S)-3-Hydroxybutanoyl-CoA. (S)-3-Hydroxybutanoyl-CoA <=> Crotonoyl-CoA + H2O (R03026, EC 4.2.1.150, 4.2.1.17). Catalysed by short-chain-enoyl-CoA hydratase: MGAD_57490; 3-hydroxyacyl-CoA dehydrogenase / enoyl-CoA hydratase / 3-hydroxybutyryl-CoA epimerase: MGAD_35040.
* (S)-3-Hydroxybutanoyl-CoA <=> Acetoacetyl-CoA. (S)-3-Hydroxybutanoyl-CoA + NAD+ <=> Acetoacetyl-CoA + NADH + H+ (R01975, EC 1.1.1.35). Catalysed by 3-hydroxyacyl-CoA dehydrogenase / enoyl-CoA hydratase / 3-hydroxybutyryl-CoA epimerase: MGAD_35040.
* Acetoacetyl-CoA <=> Acetyl-CoA. 2 Acetyl-CoA <=> CoA + Acetoacetyl-CoA (R00238, EC 2.3.1.16, 2.3.1.9). Catalysed by acetyl-CoA C-acetyltransferase: MGAD_07930, MGAD_19780, MGAD_19900, MGAD_22930, MGAD_29970, MGAD_32900, MGAD_33850, MGAD_35050, MGAD_36910, fadA5 (MGAD_37270), fadA6 (MGAD_37410), MGAD_45720, MGAD_55580.
* (2S)-Ethylmalonyl-CoA <=> (2R)-Ethylmalonyl-CoA (R09979, EC 5.1.99.1). Catalysed by methylmalonyl-CoA/ethylmalonyl-CoA epimerase: mce.
* D-Ribulose 1,5-bisphosphate => 2-Phosphoglycolate + 3-Phospho-D-glycerate. D-Ribulose 1,5-bisphosphate + Oxygen <=> 3-Phospho-D-glycerate + 2-Phosphoglycolate (R03140, EC 4.1.1.39). Catalysed by ribulose-bisphosphate carboxylase large chain: cbbL; ribulose-bisphosphate carboxylase small chain: MGAD_46120.
* Hydrogen peroxide => Oxygen. 2 Hydrogen peroxide <=> Oxygen + 2 H2O (R00009, EC 1.11.1.6). Catalysed by catalase: MGAD_39130.
* Glycine => L-Serine. 5,10-Methylenetetrahydrofolate + Glycine + H2O <=> Tetrahydrofolate + L-Serine (R00945, EC 2.1.2.1). Catalysed by glycine hydroxymethyltransferase: glyA (MGAD_29730).
* (S)-Malate <=> Pyruvate. (S)-Malate + NAD+ <=> Pyruvate + CO2 + NADH + H+ (R00214, EC 1.1.1.38). Catalysed by malate dehydrogenase (oxaloacetate-decarboxylating): sfcA (MGAD_14440), MGAD_54200.
* 5,10-Methylenetetrahydromethanopterin => 5-Methyl-5,6,7,8-tetrahydromethanopterin. 5,10-Methylenetetrahydromethanopterin + Reduced coenzyme F420 <=> 5-Methyl-5,6,7,8-tetrahydromethanopterin + Coenzyme F420 (R04464, EC 1.5.98.2). Catalysed by 5,10-methylenetetrahydromethanopterin reductase: MGAD_45740, MGAD_56050.
* Acetate => Acetyl-CoA. ATP + Acetate + CoA <=> AMP + Diphosphate + Acetyl-CoA (R00235, EC 6.2.1.1). Catalysed by acetyl-CoA synthetase: acsA (MGAD_22500), MGAD_38600.
* 10-Formyltetrahydrofolate => 5,10-Methenyltetrahydrofolate. 5,10-Methenyltetrahydrofolate + H2O <=> 10-Formyltetrahydrofolate + H+ (R01655, EC 3.5.4.9). Catalysed by methylenetetrahydrofolate dehydrogenase (NADP+) / methenyltetrahydrofolate cyclohydrolase: folD (MGAD_26210).
* 5,10-Methenyltetrahydrofolate => 5,10-Methylenetetrahydrofolate. 5,10-Methylenetetrahydrofolate + NADP+ <=> 5,10-Methenyltetrahydrofolate + NADPH (R01220, EC 1.5.1.5). Catalysed by methylenetetrahydrofolate dehydrogenase (NADP+) / methenyltetrahydrofolate cyclohydrolase: folD.
* Propanoyl-CoA => Propenoyl-CoA. Propanoyl-CoA + Oxygen <=> Propenoyl-CoA + Hydrogen peroxide (R12356, EC 1.3.3.6). Catalysed by acyl-CoA oxidase: MGAD_01900.
* 3-Oxopropanoate => Acetyl-CoA. 3-Oxopropanoate + CoA + NAD+ <=> Acetyl-CoA + CO2 + NADH + H+ (R00705, EC 1.2.1.18, 1.2.1.27). Catalysed by malonate-semialdehyde dehydrogenase (acetylating) / methylmalonate-semialdehyde dehydrogenase: mmsA_1 (MGAD_27370), mmsA_2 (MGAD_58570).
* 3-Oxopropanoate => Acetyl-CoA. 3-Oxopropanoate + CoA + NADP+ <=> Acetyl-CoA + CO2 + NADPH + H+ (R00706, EC 1.2.1.18). Catalysed by malonate-semialdehyde dehydrogenase (acetylating) / methylmalonate-semialdehyde dehydrogenase: mmsA_1, mmsA_2.
* O-Acetyl-L-serine + Hydrogen sulfide => L-Cysteine. O-Acetyl-L-serine + Hydrogen sulfide <=> L-Cysteine + Acetate (R00897, EC 2.5.1.47). Catalysed by cysteine synthase: MGAD_38810.
* D-Ribose 5-phosphate <=> 5-Phospho-alpha-D-ribose 1-diphosphate. ATP + D-Ribose 5-phosphate <=> AMP + 5-Phospho-alpha-D-ribose 1-diphosphate (R01049, EC 2.7.6.1). Catalysed by ribose-phosphate pyrophosphokinase: prs (MGAD_31070).
* (Z)-But-2-ene-1,2,3-tricarboxylate <=> (2S,3R)-3-Hydroxybutane-1,2,3-tricarboxylate. (2S,3R)-3-Hydroxybutane-1,2,3-tricarboxylate <=> (Z)-But-2-ene-1,2,3-tricarboxylate + H2O (R04425, EC 4.2.1.99). Catalysed by aconitate hydratase A / 2-methylisocitrate dehydratase: acnA.
* Pyruvate => Acetyl-CoA. Pyruvate + CoA + NAD+ <=> Acetyl-CoA + CO2 + NADH + H+ (R00209, EC 1.2.1.104). Catalysed by pyruvate dehydrogenase E1 component subunit alpha: pdhA (MGAD_22510); pyruvate dehydrogenase E1 component subunit beta: acoB (MGAD_22520); pyruvate dehydrogenase E1 component: aceE (MGAD_02990); dihydrolipoyl dehydrogenase: lpdA; pyruvate dehydrogenase E2 component (dihydrolipoyllysine-residue acetyltransferase): MGAD_04180, MGAD_22530.
* Butanoyl-CoA => Crotonoyl-CoA. Butanoyl-CoA + FAD <=> FADH2 + Crotonoyl-CoA (R01175, EC 1.3.3.6). Catalysed by acyl-CoA oxidase: MGAD_01900.
* (S)-3-Hydroxybutanoyl-CoA <=> Acetoacetyl-CoA. (S)-3-Hydroxybutanoyl-CoA + NADP+ <=> Acetoacetyl-CoA + NADPH + H+ (R01976, EC 1.1.1.157). Catalysed by 3-hydroxybutyryl-CoA dehydrogenase: MGAD_48950.
* 2-Oxoglutarate => Succinyl-CoA. 2-Oxoglutarate + CoA + NAD+ <=> Succinyl-CoA + CO2 + NADH + H+ (R08549, EC 1.2.1.105). Catalysed by dihydrolipoyl dehydrogenase: lpdA; multifunctional 2-oxoglutarate metabolism enzyme: kgd.
* alpha-D-Glucose 6-phosphate <=> beta-D-Fructose 6-phosphate (R02740, EC 5.3.1.9). Catalysed by glucose-6-phosphate isomerase: pgi.
* L-Serine => Ammonia + Pyruvate. L-Serine <=> Pyruvate + Ammonia (R00220, EC 4.3.1.19). Catalysed by threonine dehydratase: MGAD_08690, ilvA (MGAD_11360).
* Ammonia => Carbamoyl phosphate. ATP + Ammonia + HCO3- <=> ADP + Carbamoyl phosphate + H2O (R00150, EC 2.7.2.2). Catalysed by carbamate kinase: arcC (MGAD_22410).
* D-Gluconic acid => 6-Phospho-D-gluconate. ATP + D-Gluconic acid <=> ADP + 6-Phospho-D-gluconate (R01737, EC 2.7.1.12). Catalysed by gluconokinase: aroK_1 (MGAD_09880).
* Formaldehyde => Formate. S-(Hydroxymethyl)glutathione + NAD+ <=> S-Formylglutathione + NADH + H+ (R06983, EC 1.1.1.284). Catalysed by S-(hydroxymethyl)glutathione dehydrogenase / alcohol dehydrogenase: MGAD_36260, MGAD_44950.
* Links beta-D-Glucose and D-Glucono-1,5-lactone. beta-D-Glucose + NAD+ <=> D-Glucono-1,5-lactone + NADH + H+ (R01520, EC 1.1.1.47). Catalysed by glucose 1-dehydrogenase: MGAD_50740.
* D-Glucono-1,5-lactone => D-Gluconic acid. D-Glucono-1,5-lactone + H2O <=> D-Gluconic acid (R01519, EC 3.1.1.17). Catalysed by gluconolactonase: MGAD_50940.
* Links beta-D-Glucose and D-Glucono-1,5-lactone. beta-D-Glucose + NADP+ <=> D-Glucono-1,5-lactone + NADPH + H+ (R01521, EC 1.1.1.47). Catalysed by glucose 1-dehydrogenase: MGAD_50740.

Other genes on the map:
* gdh_1 (MGAD_13450): threonine dehydrogenase [K22969; EC 1.1.1.47]

Modules complete in this genome:
* Serine biosynthesis, glycerate-3P => serine (M00020)
* Citrate cycle, first carbon oxidation, oxaloacetate => 2-oxoglutarate (M00010)
* Citrate cycle, second carbon oxidation, 2-oxoglutarate => oxaloacetate (M00011)
* Glyoxylate cycle (M00012)
* Glycolysis, core module involving three-carbon compounds (M00002)
* Pentose phosphate pathway (Pentose phosphate cycle) (M00004)
* PRPP biosynthesis, ribose-5P => PRPP (M00005)
* Pentose phosphate pathway, oxidative phase, glucose-6P => ribulose-5P (M00006)
* Glycolysis (Embden-Meyerhof pathway), glucose => pyruvate (M00001)
* Pentose phosphate pathway, non-oxidative phase, fructose-6P => ribose-5P (M00007)
* Citrate cycle (TCA cycle, Krebs cycle) (M00009)
* Propanoyl-CoA metabolism, propanoyl-CoA => succinyl-CoA (M00741)
* Glycine cleavage system (M00621)
* Phosphate acetyltransferase-acetate kinase pathway, acetyl-CoA => acetate (M00579)
* CAM (Crassulacean acid metabolism), dark (M00168)
* Pyruvate oxidation, pyruvate => acetyl-CoA (M00307)
